One subsystem of AGORA2 Staphylococcus aureus M0628, a genome-scale metabolic model of Staphylococcus aureus M0628, version 2.01: 8 reactions and 8 genes.

- L-alanine + H2O + NAD+ → H+ + NADH + Ammonium + Pyruvate in the cytosol. L-alanine dehydrogenase (EC 1.4.1.1), encoded by 1158461.3.860.peg or 1158461.3.1131.peg.
- L-alanine ⇌ D-alanine in the cytosol. Alanine Racemase (EC 5.1.1.1), encoded by 1158461.3.1536.peg. Rhea 20252; KEGG R00401; MetaNetX MNXR95693.
- 2 D-alanine + ATP → ADP + D-Alanyl-D-alanine + H+ + phosphate in the cytosol. D-alanine--D-alanine ligase (EC 6.3.2.4), no gene assigned. MetaNetX MNXR614.
- N(omega)-(L-Arginino)succinate ⇌ L-arginine + Fumarate in the cytosol. Argininosuccinate Lyase (EC 4.3.2.1), encoded by 1158461.3.1390_25.peg or 1158461.3.381_26.peg. Rhea 24023; KEGG R01086; MetaNetX MNXR95948.
- L-aspartate + ATP + L-citrulline → AMP + N(omega)-(L-Arginino)succinate + H+ + Diphosphate in the cytosol. Argininosuccinate Synthase (EC 6.3.4.5), encoded by 1158461.3.382_23.peg. Rhea 10935; KEGG R01954; MetaNetX MNXR95949.
- L-aspartate + ATP + L-glutamine + H2O → AMP + L-asparagine + L-glutamate + H+ + Diphosphate in the cytosol. Asparagine Synthase (Glutamine-Hydrolysing) (EC 6.3.5.4), no gene assigned. Rhea 12231; KEGG R00578; MetaNetX MNXR96059.
- L-asparagine + H2O → L-aspartate + Ammonium in the cytosol. L-Asparagine Amidohydrolase / Cyanoamino Acid Metabolism / Nitrogen Metabolism Ec:3.5.1.1 Ec:3.5.1.38, encoded by 1158461.3.898_15.peg. MetaNetX MNXR81754.
- 2-Oxoglutarate + L-aspartate ⇌ L-glutamate + Oxaloacetate in the cytosol. Aspartate Transaminase (EC 2.6.1.1), encoded by 1158461.3.1419.peg. Rhea 21827; KEGG R00355; MetaNetX MNXR96079.

Genes: 1158461.3.860.peg, 1158461.3.1131.peg, 1158461.3.1536.peg, 1158461.3.1390_25.peg, 1158461.3.381_26.peg, 1158461.3.382_23.peg, 1158461.3.1419.peg, 1158461.3.898_15.peg

Subsystem: Alanine and aspartate metabolism